One subsystem of SRR9206068.asm1 (Gibbons-Lab/2021_microbiome_course_data), a genome-scale metabolic model of an organism or community that the file does not name: 6 reactions and 7 genes.
The model file names no subsystems; reactions are grouped by the subsystem or pathway that their identifiers have in BiGG, VMH, KEGG or MetaCyc, so a group may be only a fragment of its pathway.

1. GABA transport via ABC system  periplasm
   4-Aminobutanoate [periplasm] + ATP [cytosol] + H2O [cytosol] -> 4-Aminobutanoate [cytosol] + ADP [cytosol] + H+ [cytosol] + Phosphate [cytosol]
   Genes: k141_43_12

2. L Alaninylglutamate  LalaLglu  transport via ABC system  periplasm
   L-alanine-L-glutamate [periplasm] + ATP [cytosol] + H2O [cytosol] -> L-alanine-L-glutamate [cytosol] + ADP [cytosol] + H+ [cytosol] + Phosphate [cytosol]
   Genes: k141_43_309

3. Carnosine transport via ABC system  periplasm
   ATP [cytosol] + L-Carnosine [periplasm] + H2O [cytosol] -> ADP [cytosol] + L-Carnosine [cytosol] + H+ [cytosol] + Phosphate [cytosol]
   Genes: k141_43_309

4. Phenylacetaldehyde transport via ABC system  periplasm
   ATP [cytosol] + H2O [cytosol] + Phenylacetaldehyde [periplasm] -> ADP [cytosol] + H+ [cytosol] + Phenylacetaldehyde [cytosol] + Phosphate [cytosol]
   Genes: k141_56_147

5. Siroheme transport via ABC system  periplasm to cytosol
   ATP [cytosol] + H2O [cytosol] + Siroheme [periplasm] -> ADP [cytosol] + H+ [cytosol] + Phosphate [cytosol] + Siroheme [cytosol]
   Genes: k141_22_142 and k141_43_749

6. Urea transport via ABC system (periplasm)
   ATP [cytosol] + H2O [cytosol] + Urea [periplasm] -> ADP [cytosol] + H+ [cytosol] + Phosphate [cytosol] + Urea [cytosol]
   Genes: k141_49_34 and k141_63_33
   Rhea 32803, 32804; MetaNetX MNXR105155

Genes: k141_43_12, k141_43_309, k141_56_147, k141_22_142, k141_43_749, k141_49_34, k141_63_33

Subsystem: Transport, ABC system